One subsystem of miBC2022_Adlercreutzia_murintestinalis_DSM112345-draft (thh32/MiMiC2), a genome-scale metabolic model of an organism or community that the file does not name: 17 reactions and 7 genes.

- 2-Oxoglutarate + L-Leucine <-> L-Glutamate + 4MOP in the cytosol. L-Leucine:2-oxoglutarate aminotransferase (EC 2.6.1.42), encoded by NODE_21_length_39988_cov_15.439378_25423_26601 or NODE_25_length_22829_cov_17.002417_13605_14510.
- 2-Oxoglutarate + L-Valine <-> L-Glutamate + 3-Methyl-2-oxobutanoate in the cytosol. L-Valine:2-oxoglutarate aminotransferase (EC 2.6.1.42), encoded by NODE_21_length_39988_cov_15.439378_25423_26601 or NODE_25_length_22829_cov_17.002417_13605_14510.
- 2-Oxoglutarate + L-Isoleucine <-> L-Glutamate + 3MOP in the cytosol. L-Isoleucine:2-oxoglutarate aminotransferase (EC 2.6.1.42), encoded by NODE_21_length_39988_cov_15.439378_25423_26601 or NODE_25_length_22829_cov_17.002417_13605_14510.
- 2,3-Dihydroxy-isovalerate -> H2O + 3-Methyl-2-oxobutanoate in the cytosol. 2,3-Dihydroxy-3-methylbutanoate hydro-lyase (EC 4.2.1.9), encoded by NODE_6_length_107690_cov_14.744919_85580_83922.
- (2R)-2,3-dihydroxy-3-methylbutanoate -> H2O + 3-Methyl-2-oxobutanoate in the cytosol. (R)-2,3-Dihydroxy-3-methylbutanoate hydro-lyase (EC 4.2.1.9), encoded by NODE_6_length_107690_cov_14.744919_85580_83922.
- 2 Pyruvate + H+ -> CO2 + ALCTT in the cytosol. pyruvate:pyruvate acetaldehydetransferase (decarboxylating) (EC 2.2.1.6, 4.1.3.18), encoded by NODE_6_length_107690_cov_14.744919_83811_82117.
- ALCTT + TPP <-> Pyruvate + 2-Hydroxyethyl-ThPP in the cytosol. 2-Acetolactate pyruvate-lyase (carboxylating) (EC 2.2.1.6, 4.1.3.18), encoded by NODE_6_length_107690_cov_14.744919_83811_82117.
- Pyruvate + H+ + TPP -> CO2 + 2-Hydroxyethyl-ThPP in the cytosol. pyruvate:thiamin diphosphate acetaldehydetransferase (decarboxylating) (EC 2.2.1.6, 4.1.3.18), encoded by NODE_6_length_107690_cov_14.744919_83811_82117.
- 2-Hydroxyethyl-ThPP + 2-Oxobutyrate <-> TPP + 2-Aceto-2-hydroxybutanoate in the cytosol. (S)-2-Aceto-2-hydroxybutanoate pyruvate-lyase (carboxylating) (EC 2.2.1.6, 4.1.3.18), encoded by NODE_6_length_107690_cov_14.744919_83811_82117.
- TPP + (2S)-2-hydroxy-2-methyl-3-oxobutanoate <-> Pyruvate + 2-Hydroxyethyl-ThPP in the cytosol. (S)-2-Acetolactate pyruvate-lyase (carboxylating) (EC 2.2.1.6, 4.1.3.18), encoded by NODE_6_length_107690_cov_14.744919_83811_82117.
- Pyruvate + H2O + Acetyl-CoA -> H+ + CoA + D-Citramalate in the cytosol. rxn05109 (EC 2.3.1.182), encoded by NODE_25_length_22829_cov_17.002417_14520_16079.
- D-Citramalate <-> H2O + Citraconate in the cytosol. (R)-2-Methylmalate hydro-lyase (EC 4.2.1.35), encoded by NODE_4_length_115704_cov_15.008121_25979_27226.
- Pyruvate + H+ + 2-Oxobutyrate -> CO2 + 2-Aceto-2-hydroxybutanoate in the cytosol. pyruvate:2-oxobutanoate acetaldehydetransferase (decarboxylating) (EC 2.2.1.6, 4.1.3.18), encoded by NODE_6_length_107690_cov_14.744919_83811_82117.
- H+ + NADPH + 2-Aceto-2-hydroxybutanoate <-> NADP + 2,3-Dihydroxy-3-methylvalerate in the cytosol. ketol-acid reductoisomerase (2-Acetolactate) (EC 1.1.1.86, 1.1.1.89), encoded by NODE_6_length_107690_cov_14.744919_81431_80451.
- 2,3-Dihydroxy-3-methylvalerate -> H2O + 3MOP in the cytosol. (R)-2,3-Dihydroxy-3-methylpentanoate hydro-lyase (EC 4.2.1.9), encoded by NODE_6_length_107690_cov_14.744919_85580_83922.
- 2,3-Dihydroxy-3-methylvalerate -> H2O + (R)-2-Oxo-3-methylpentanoate in the cytosol. dihydroxy-acid dehydratase (2,3-dihydroxy-3-methylpentanoate) (EC 4.2.1.9), encoded by NODE_6_length_107690_cov_14.744919_85580_83922.
- 2 Pyruvate + H+ -> CO2 + (2S)-2-hydroxy-2-methyl-3-oxobutanoate in the cytosol. pyruvate:pyruvate acetaldehydetransferase (decarboxylating) (EC 2.2.1.6, 4.1.3.18), encoded by NODE_6_length_107690_cov_14.744919_83811_82117.

Genes: NODE_6_length_107690_cov_14.744919_83811_82117, NODE_21_length_39988_cov_15.439378_25423_26601, NODE_25_length_22829_cov_17.002417_13605_14510, NODE_6_length_107690_cov_14.744919_85580_83922, NODE_4_length_115704_cov_15.008121_25979_27226, NODE_25_length_22829_cov_17.002417_14520_16079, NODE_6_length_107690_cov_14.744919_81431_80451

Subsystem: L-isoleucine biosynthesis II